A KEGG organism pathway
Organism: Microbacterium caowuchunii (Prokaryotes > Bacteria > Actinomycetota > Microbacterium) (part 1 of 2)
Projected from a reference pathway through KEGG orthologs, so not all of it need apply to this organism.

Reaction sequence 1
(1) Pyruvate <=> (S)-2-Acetolactate. (S)-2-Acetolactate + CO2 <=> 2 Pyruvate (R00226, EC 2.2.1.6). Catalysed by acetolactate synthase I/II/III large subunit: F6J84_06315, F6J84_11765; acetolactate synthase I/III small subunit: ilvN (F6J84_06320).
(2) (S)-2-Acetolactate <=> 3-Hydroxy-3-methyl-2-oxobutanoic acid (R05071, EC 1.1.1.86). Catalysed by ketol-acid reductoisomerase: ilvC (F6J84_06325).
(3) 3-Hydroxy-3-methyl-2-oxobutanoic acid <=> (R)-2,3-Dihydroxy-3-methylbutanoate. (R)-2,3-Dihydroxy-3-methylbutanoate + NADP+ <=> 3-Hydroxy-3-methyl-2-oxobutanoic acid + NADPH + H+ (R04440, EC 1.1.1.86). Catalysed by ketol-acid reductoisomerase: ilvC.
- Alternative to steps 2-3: (S)-2-Acetolactate => (R)-2,3-Dihydroxy-3-methylbutanoate. (R)-2,3-Dihydroxy-3-methylbutanoate + NADP+ <=> (S)-2-Acetolactate + NADPH + H+ (R04439, EC 1.1.1.86). Catalysed by ketol-acid reductoisomerase: ilvC.
(4) (R)-2,3-Dihydroxy-3-methylbutanoate <=> 3-Methyl-2-oxobutanoic acid. (R)-2,3-Dihydroxy-3-methylbutanoate <=> 3-Methyl-2-oxobutanoic acid + H2O (R04441, EC 4.2.1.9). Catalysed by dihydroxy-acid dehydratase: ilvD (F6J84_06310), F6J84_13300.
(5) 3-Methyl-2-oxobutanoic acid <=> L-Valine. L-Valine + 2-Oxoglutarate <=> 3-Methyl-2-oxobutanoic acid + L-Glutamate (R01214, EC 2.6.1.42). Catalysed by branched-chain amino acid aminotransferase: F6J84_06360.
(6) New starting compound: 2-Oxobutanoate <=> (S)-2-Aceto-2-hydroxybutanoate. Pyruvate + 2-Oxobutanoate <=> (S)-2-Aceto-2-hydroxybutanoate + CO2 (R08648, EC 2.2.1.6). Catalysed by acetolactate synthase I/II/III large subunit: F6J84_06315, F6J84_11765; acetolactate synthase I/III small subunit: ilvN.
(7) (S)-2-Aceto-2-hydroxybutanoate <=> (R)-3-Hydroxy-3-methyl-2-oxopentanoate (R05069, EC 1.1.1.86). Catalysed by ketol-acid reductoisomerase: ilvC.
(8) (R)-3-Hydroxy-3-methyl-2-oxopentanoate <=> (R)-2,3-Dihydroxy-3-methylpentanoate. (R)-2,3-Dihydroxy-3-methylpentanoate + NADP+ <=> (R)-3-Hydroxy-3-methyl-2-oxopentanoate + NADPH + H+ (R05068, EC 1.1.1.86). Catalysed by ketol-acid reductoisomerase: ilvC.
(9) (R)-2,3-Dihydroxy-3-methylpentanoate <=> (S)-3-Methyl-2-oxopentanoic acid. (R)-2,3-Dihydroxy-3-methylpentanoate <=> (S)-3-Methyl-2-oxopentanoic acid + H2O (R05070, EC 4.2.1.9). Catalysed by dihydroxy-acid dehydratase: ilvD, F6J84_13300.
(10) (S)-3-Methyl-2-oxopentanoic acid <=> L-Isoleucine. L-Isoleucine + 2-Oxoglutarate <=> (S)-3-Methyl-2-oxopentanoic acid + L-Glutamate (R02199, EC 2.6.1.42). Catalysed by branched-chain amino acid aminotransferase: F6J84_06360.

Reaction sequence 2
(1) 5-Phospho-alpha-D-ribose 1-diphosphate <=> 1-(5-Phospho-D-ribosyl)-ATP. 1-(5-Phospho-D-ribosyl)-ATP + Diphosphate <=> ATP + 5-Phospho-alpha-D-ribose 1-diphosphate (R01071, EC 2.4.2.17). Catalysed by ATP phosphoribosyltransferase: F6J84_07795.
(2) 1-(5-Phospho-D-ribosyl)-ATP <=> Phosphoribosyl-AMP. 1-(5-Phospho-D-ribosyl)-ATP + H2O <=> Phosphoribosyl-AMP + Diphosphate (R04035, EC 3.6.1.31). Catalysed by phosphoribosyl-ATP pyrophosphohydrolase: F6J84_07800.
(3) Phosphoribosyl-AMP <=> 5-(5-Phospho-D-ribosylaminoformimino)-1-(5-phosphoribosyl)-imidazole-4-carboxamide. Phosphoribosyl-AMP + H2O <=> 5-(5-Phospho-D-ribosylaminoformimino)-1-(5-phosphoribosyl)-imidazole-4-carboxamide (R04037, EC 3.5.4.19). Catalysed by phosphoribosyl-AMP cyclohydrolase: hisI (F6J84_07785).
(4) 5-(5-Phospho-D-ribosylaminoformimino)-1-(5-phosphoribosyl)-imidazole-4-carboxamide <=> N-(5'-Phospho-D-1'-ribulosylformimino)-5-amino-1-(5''-phospho-D-ribosyl)-4-imidazolecarboxamide (R04640, EC 5.3.1.16). Catalysed by phosphoribosyl isomerase A: priA (F6J84_10055).
(5) N-(5'-Phospho-D-1'-ribulosylformimino)-5-amino-1-(5''-phospho-D-ribosyl)-4-imidazolecarboxamide <=> D-erythro-1-(Imidazol-4-yl)glycerol 3-phosphate. N-(5'-Phospho-D-1'-ribulosylformimino)-5-amino-1-(5''-phospho-D-ribosyl)-4-imidazolecarboxamide + L-Glutamine <=> D-erythro-1-(Imidazol-4-yl)glycerol 3-phosphate + 1-(5'-Phosphoribosyl)-5-amino-4-imidazolecarboxamide + L-Glutamate (R04558, EC 4.3.2.10). Catalysed by imidazole glycerol-phosphate synthase subunit HisF: hisF (F6J84_07790); imidazole glycerol-phosphate synthase subunit HisH: hisH (F6J84_10060).
(6) D-erythro-1-(Imidazol-4-yl)glycerol 3-phosphate <=> 3-(Imidazol-4-yl)-2-oxopropyl phosphate. D-erythro-1-(Imidazol-4-yl)glycerol 3-phosphate <=> 3-(Imidazol-4-yl)-2-oxopropyl phosphate + H2O (R03457, EC 4.2.1.19). Catalysed by imidazoleglycerol-phosphate dehydratase: hisB (F6J84_10065).
(7) 3-(Imidazol-4-yl)-2-oxopropyl phosphate <=> L-Histidinol phosphate. L-Histidinol phosphate + 2-Oxoglutarate <=> 3-(Imidazol-4-yl)-2-oxopropyl phosphate + L-Glutamate (R03243, EC 2.6.1.9). Catalysed by histidinol-phosphate aminotransferase: F6J84_10070, F6J84_15105.
(8) L-Histidinol phosphate <=> L-Histidinol. L-Histidinol phosphate + H2O <=> L-Histidinol + Orthophosphate (R03013, EC 3.1.3.15). Catalysed by histidinol-phosphatase: F6J84_06225.
(9) L-Histidinol <=> L-Histidinal. L-Histidinol + NAD+ <=> L-Histidinal + NADH + H+ (R03012, EC 1.1.1.23). Catalysed by histidinol dehydrogenase: hisD (F6J84_09370).
(10) L-Histidinal <=> L-Histidine. L-Histidinal + H2O + NAD+ <=> L-Histidine + NADH + H+ (R01163, EC 1.1.1.23). Catalysed by histidinol dehydrogenase: hisD.

Reaction sequence 3
(1) GTP <=> 2,5-Diamino-6-(5-phospho-D-ribosylamino)pyrimidin-4(3H)-one. GTP + 4 H2O <=> Formate + 2,5-Diamino-6-(5-phospho-D-ribosylamino)pyrimidin-4(3H)-one + 2 Orthophosphate (R00425, EC 3.5.4.25). Catalysed by 3,4-dihydroxy 2-butanone 4-phosphate synthase / GTP cyclohydrolase II: ribA (F6J84_11695).
(2) 2,5-Diamino-6-(5-phospho-D-ribosylamino)pyrimidin-4(3H)-one <=> 5-Amino-6-(5'-phosphoribosylamino)uracil. 2,5-Diamino-6-(5-phospho-D-ribosylamino)pyrimidin-4(3H)-one + H2O <=> 5-Amino-6-(5'-phosphoribosylamino)uracil + Ammonia (R03459, EC 3.5.4.26). Catalysed by diaminohydroxyphosphoribosylaminopyrimidine deaminase / 5-amino-6-(5-phosphoribosylamino)uracil reductase: ribD (F6J84_11685).
(3) 5-Amino-6-(5'-phosphoribosylamino)uracil <=> 5-Amino-6-(5'-phospho-D-ribitylamino)uracil. 5-Amino-6-(5'-phospho-D-ribitylamino)uracil + NADP+ <=> 5-Amino-6-(5'-phosphoribosylamino)uracil + NADPH + H+ (R03458, EC 1.1.1.193). Catalysed by diaminohydroxyphosphoribosylaminopyrimidine deaminase / 5-amino-6-(5-phosphoribosylamino)uracil reductase: ribD.
(4) 5-Amino-6-(5'-phospho-D-ribitylamino)uracil <=> 5-Amino-6-(1-D-ribitylamino)uracil. 5-Amino-6-(5'-phospho-D-ribitylamino)uracil + H2O <=> 5-Amino-6-(1-D-ribitylamino)uracil + Orthophosphate (R07280, EC 3.1.3.104). Catalysed by 5-amino-6-(5-phospho-D-ribitylamino)uracil phosphatase: F6J84_13040.
(5) New starting compound: D-Ribulose 5-phosphate <=> L-3,4-Dihydroxybutan-2-one 4-phosphate. D-Ribulose 5-phosphate <=> L-3,4-Dihydroxybutan-2-one 4-phosphate + Formate (R07281, EC 4.1.99.12). Catalysed by 3,4-dihydroxy 2-butanone 4-phosphate synthase / GTP cyclohydrolase II: ribA.
(6) 5-Amino-6-(1-D-ribitylamino)uracil + L-3,4-Dihydroxybutan-2-one 4-phosphate <=> 6,7-Dimethyl-8-(D-ribityl)lumazine. 5-Amino-6-(1-D-ribitylamino)uracil + L-3,4-Dihydroxybutan-2-one 4-phosphate <=> 6,7-Dimethyl-8-(D-ribityl)lumazine + 2 H2O + Orthophosphate (R04457, EC 2.5.1.78). Catalysed by 6,7-dimethyl-8-ribityllumazine synthase: F6J84_11700.
(7) 6,7-Dimethyl-8-(D-ribityl)lumazine <=> Riboflavin. 2 6,7-Dimethyl-8-(D-ribityl)lumazine <=> Riboflavin + 5-Amino-6-(1-D-ribitylamino)uracil (R00066, EC 2.5.1.9). Catalysed by riboflavin synthase: F6J84_11690.
(8) Riboflavin <=> FMN. ATP + Riboflavin <=> ADP + FMN (R00549, EC 2.7.1.26). Catalysed by riboflavin kinase / FMN adenylyltransferase: F6J84_10500.
(9) FMN <=> FAD. ATP + FMN <=> Diphosphate + FAD (R00161, EC 2.7.7.2). Catalysed by riboflavin kinase / FMN adenylyltransferase: F6J84_10500.

Reaction sequence 4
(1) L-Aspartate <=> 4-Phospho-L-aspartate. ATP + L-Aspartate <=> ADP + 4-Phospho-L-aspartate (R00480, EC 2.7.2.4). Catalysed by aspartate kinase: F6J84_03725.
(2) 4-Phospho-L-aspartate <=> L-Aspartate 4-semialdehyde. L-Aspartate 4-semialdehyde + Orthophosphate + NADP+ <=> 4-Phospho-L-aspartate + NADPH + H+ (R02291, EC 1.2.1.11). Catalysed by aspartate-semialdehyde dehydrogenase: F6J84_03730.
(3) L-Aspartate 4-semialdehyde <=> L-Homoserine. L-Homoserine + NAD+ <=> L-Aspartate 4-semialdehyde + NADH + H+ (R01773, EC 1.1.1.3). Catalysed by homoserine dehydrogenase: F6J84_10735. Alternatively: L-Homoserine + NADP+ <=> L-Aspartate 4-semialdehyde + NADPH + H+ (R01775, EC 1.1.1.3). Catalysed by homoserine dehydrogenase: F6J84_10735.
(4) L-Homoserine <=> O-Phospho-L-homoserine. ATP + L-Homoserine <=> ADP + O-Phospho-L-homoserine (R01771, EC 2.7.1.39). Catalysed by homoserine kinase: F6J84_10725.
(5) O-Phospho-L-homoserine <=> L-Threonine. O-Phospho-L-homoserine + H2O <=> L-Threonine + Orthophosphate (R01466, EC 4.2.3.1). Catalysed by threonine synthase: F6J84_10730.

Reaction sequence 5
(1) Ammonia <=> L-Glutamine. ATP + L-Glutamate + Ammonia <=> ADP + Orthophosphate + L-Glutamine (R00253, EC 6.3.1.2). Catalysed by glutamine synthetase: F6J84_01265, glnA (F6J84_08300), glnA (F6J84_08335).
(2) L-Glutamine <=> Carbamoyl phosphate. 2 ATP + L-Glutamine + HCO3- + H2O <=> 2 ADP + Orthophosphate + L-Glutamate + Carbamoyl phosphate (R00575, EC 6.3.5.5). Catalysed by carbamoyl-phosphate synthase large subunit: carB (F6J84_07845); carbamoyl-phosphate synthase small subunit: carA (F6J84_07850).
(3) Carbamoyl phosphate <=> L-Citrulline. Carbamoyl phosphate + L-Ornithine <=> Orthophosphate + L-Citrulline (R01398, EC 2.1.3.3). Catalysed by ornithine carbamoyltransferase: argF (F6J84_09970).
(4) L-Citrulline <=> N-(L-Arginino)succinate. ATP + L-Citrulline + L-Aspartate <=> AMP + Diphosphate + N-(L-Arginino)succinate (R01954, EC 6.3.4.5). Catalysed by argininosuccinate synthase: argG (F6J84_00225).
(5) N-(L-Arginino)succinate <=> L-Arginine. N-(L-Arginino)succinate <=> Fumarate + L-Arginine (R01086, EC 4.3.2.1). Catalysed by argininosuccinate lyase: argH (F6J84_09960).
(6) L-Arginine <=> CO2 + Ammonia. L-Arginine + 2 H2O <=> L-Ornithine + CO2 + 2 Ammonia (R13308, EC 3.5.3.27). Catalysed by arginine dihydrolase: F6J84_13465.

Reaction sequence 6
(1) 3-Methyl-2-oxobutanoic acid + Acetyl-CoA <=> alpha-Isopropylmalate. alpha-Isopropylmalate + CoA <=> Acetyl-CoA + 3-Methyl-2-oxobutanoic acid + H2O (R01213, EC 2.3.3.13). Catalysed by 2-isopropylmalate synthase: leuA (F6J84_08535).
(2) alpha-Isopropylmalate <=> (2R,3S)-3-Isopropylmalate. alpha-Isopropylmalate <=> 2-Isopropylmaleate + H2O (R03968, EC 4.2.1.33). Catalysed by 3-isopropylmalate/(R)-2-methylmalate dehydratase large subunit: leuC (F6J84_06640); 3-isopropylmalate/(R)-2-methylmalate dehydratase small subunit: leuD (F6J84_06645). Then: (2R,3S)-3-Isopropylmalate <=> 2-Isopropylmaleate + H2O (R04001, EC 4.2.1.33). Catalysed by 3-isopropylmalate/(R)-2-methylmalate dehydratase large subunit: leuC; 3-isopropylmalate/(R)-2-methylmalate dehydratase small subunit: leuD.
(3) (2R,3S)-3-Isopropylmalate => 4-Methyl-2-oxopentanoate. (2R,3S)-3-Isopropylmalate + NAD+ <=> (2S)-2-Isopropyl-3-oxosuccinate + NADH + H+ (R04426, EC 1.1.1.85). Catalysed by 3-isopropylmalate dehydrogenase: F6J84_06355. Then: 4-Methyl-2-oxopentanoate + CO2 <=> (2S)-2-Isopropyl-3-oxosuccinate (R01652). Non-enzymatic.

Reaction sequence 7
(1) D-Glucose 1-phosphate <=> dTDP-glucose. dTTP + D-Glucose 1-phosphate <=> Diphosphate + dTDP-glucose (R02328, EC 2.7.7.24). Catalysed by glucose-1-phosphate thymidylyltransferase: rfbA (F6J84_11335).
(2) dTDP-glucose <=> dTDP-4-oxo-6-deoxy-D-glucose. dTDP-glucose <=> dTDP-4-oxo-6-deoxy-D-glucose + H2O (R06513, EC 4.2.1.46). Catalysed by dTDP-glucose 4,6-dehydratase: rfbB (F6J84_11330).
(3) dTDP-4-oxo-6-deoxy-D-glucose <=> dTDP-4-dehydro-beta-L-rhamnose (R06514, EC 5.1.3.13). Catalysed by dTDP-4-dehydrorhamnose 3,5-epimerase/reductase: F6J84_11325.
(4) dTDP-4-dehydro-beta-L-rhamnose <=> dTDP-L-rhamnose. dTDP-L-rhamnose + NADP+ <=> dTDP-4-dehydro-beta-L-rhamnose + NADPH + H+ (R02777, EC 1.1.1.133). Catalysed by dTDP-4-dehydrorhamnose 3,5-epimerase/reductase: F6J84_11325.

Reaction sequence 8
(1) Dimethylallyl diphosphate + Isopentenyl diphosphate <=> Geranyl diphosphate. Dimethylallyl diphosphate + Isopentenyl diphosphate <=> Diphosphate + Geranyl diphosphate (R01658, EC 2.5.1.1). Catalysed by geranylgeranyl diphosphate synthase, type I: F6J84_05820, F6J84_09490.
(2) Geranyl diphosphate + Isopentenyl diphosphate <=> trans,trans-Farnesyl diphosphate. Geranyl diphosphate + Isopentenyl diphosphate <=> Diphosphate + trans,trans-Farnesyl diphosphate (R02003, EC 2.5.1.10). Catalysed by geranylgeranyl diphosphate synthase, type I: F6J84_05820, F6J84_09490.
(3) trans,trans-Farnesyl diphosphate + Isopentenyl diphosphate <=> Geranylgeranyl diphosphate. trans,trans-Farnesyl diphosphate + Isopentenyl diphosphate <=> Diphosphate + Geranylgeranyl diphosphate (R02061, EC 2.5.1.29). Catalysed by geranylgeranyl diphosphate synthase, type I: F6J84_05820, F6J84_09490.

Reaction sequence 9
(1) L-Serine <=> O-Acetyl-L-serine. L-Serine + Acetyl-CoA <=> O-Acetyl-L-serine + CoA (R00586, EC 2.3.1.30). Catalysed by serine O-acetyltransferase: cysE (F6J84_10705).
(2) O-Acetyl-L-serine + Hydrogen sulfide <=> L-Cysteine. O-Acetyl-L-serine + Hydrogen sulfide <=> L-Cysteine + Acetate (R00897, EC 2.5.1.47). Catalysed by cysteine synthase: cysK (F6J84_10700).

Reaction sequence 10 (genes listed for only part of it)
(1) L-Glutamate <=> L-Glutamyl-tRNA(Glu). tRNA(Glu) + L-Glutamate + ATP <=> L-Glutamyl-tRNA(Glu) + Diphosphate + AMP (R05578, EC 6.1.1.17). Catalysed by glutamyl-tRNA synthetase: F6J84_06375.
(2) L-Glutamyl-tRNA(Glu) <=> (S)-4-Amino-5-oxopentanoate. L-Glutamyl-tRNA(Glu) + NADPH + H+ <=> (S)-4-Amino-5-oxopentanoate + tRNA(Glu) + NADP+ (R04109, EC 1.2.1.70). Catalysed by glutamyl-tRNA reductase: F6J84_13785.
(3) (S)-4-Amino-5-oxopentanoate <=> 5-Aminolevulinate. 5-Aminolevulinate <=> (S)-4-Amino-5-oxopentanoate (R02272, EC 5.4.3.8). Catalysed by glutamate-1-semialdehyde 2,1-aminomutase: hemL (F6J84_13735).
(4) 5-Aminolevulinate <=> Porphobilinogen. 2 5-Aminolevulinate <=> Porphobilinogen + 2 H2O (R00036, EC 4.2.1.24). Catalysed by porphobilinogen synthase: hemB (F6J84_13740).
(5) Porphobilinogen <=> Hydroxymethylbilane. 4 Porphobilinogen + H2O <=> Hydroxymethylbilane + 4 Ammonia (R00084, EC 2.5.1.61). Catalysed by hydroxymethylbilane synthase: hemC (F6J84_13750).
(6) Hydroxymethylbilane <=> Uroporphyrinogen III. Hydroxymethylbilane <=> Uroporphyrinogen III + H2O (R03165, EC 4.2.1.75). Catalysed by uroporphyrinogen-III synthase: F6J84_13745.
(7) Uroporphyrinogen III <=> Coproporphyrinogen III. Uroporphyrinogen III <=> Coproporphyrinogen III + 4 CO2 (R03197, EC 4.1.1.37). Catalysed by uroporphyrinogen decarboxylase: hemE (F6J84_13780).
(8) Coproporphyrinogen III <=> Protoporphyrinogen IX. Reaction R03220 or R06895. No gene is listed for this step.
(9) Protoporphyrinogen IX <=> Protoporphyrin. Protoporphyrinogen IX + 3 Oxygen <=> Protoporphyrin + 3 Hydrogen peroxide (R03222, EC 1.3.3.4). Catalysed by protoporphyrinogen/coproporphyrinogen III oxidase: hemG (F6J84_13775).
(10) Protoporphyrin <=> Heme. Protoporphyrin + Fe2+ <=> Heme + 2 H+ (R00310, EC 4.98.1.1). Catalysed by protoporphyrin/coproporphyrin ferrochelatase: F6J84_07095.

Reaction sequence 11 (genes listed for only part of it)
(1) D-Glyceraldehyde 3-phosphate + Pyruvate <=> 1-Deoxy-D-xylulose 5-phosphate. Pyruvate + D-Glyceraldehyde 3-phosphate <=> 1-Deoxy-D-xylulose 5-phosphate + CO2 (R05636, EC 2.2.1.7). Catalysed by 1-deoxy-D-xylulose-5-phosphate synthase: dxs (F6J84_08180).
(2) 1-Deoxy-D-xylulose 5-phosphate <=> 2-C-Methyl-D-erythritol 4-phosphate. 2-C-Methyl-D-erythritol 4-phosphate + NADP+ <=> 1-Deoxy-D-xylulose 5-phosphate + NADPH + H+ (R05688, EC 1.1.1.267). Catalysed by 1-deoxy-D-xylulose-5-phosphate reductoisomerase: F6J84_10590.
(3) 2-C-Methyl-D-erythritol 4-phosphate <=> 4-(Cytidine 5'-diphospho)-2-C-methyl-D-erythritol. 2-C-Methyl-D-erythritol 4-phosphate + CTP <=> 4-(Cytidine 5'-diphospho)-2-C-methyl-D-erythritol + Diphosphate (R05633, EC 2.7.7.60). Catalysed by 2-C-methyl-D-erythritol 4-phosphate cytidylyltransferase / 2-C-methyl-D-erythritol 2,4-cyclodiphosphate synthase: F6J84_04060.
(4) 4-(Cytidine 5'-diphospho)-2-C-methyl-D-erythritol <=> 2-Phospho-4-(cytidine 5'-diphospho)-2-C-methyl-D-erythritol. Reaction R05634. No gene is listed for this step.
(5) 2-Phospho-4-(cytidine 5'-diphospho)-2-C-methyl-D-erythritol <=> 2-C-Methyl-D-erythritol 2,4-cyclodiphosphate. 2-Phospho-4-(cytidine 5'-diphospho)-2-C-methyl-D-erythritol <=> 2-C-Methyl-D-erythritol 2,4-cyclodiphosphate + CMP (R05637, EC 4.6.1.12). Catalysed by 2-C-methyl-D-erythritol 4-phosphate cytidylyltransferase / 2-C-methyl-D-erythritol 2,4-cyclodiphosphate synthase: F6J84_04060.
(6) 2-C-Methyl-D-erythritol 2,4-cyclodiphosphate <=> 1-Hydroxy-2-methyl-2-butenyl 4-diphosphate. 2-C-Methyl-D-erythritol 2,4-cyclodiphosphate + 2 Reduced ferredoxin <=> 1-Hydroxy-2-methyl-2-butenyl 4-diphosphate + H2O + 2 Oxidized ferredoxin (R08689, EC 1.17.7.1). Catalysed by (E)-4-hydroxy-3-methylbut-2-enyl-diphosphate synthase: ispG (F6J84_10570). Alternatively: 1-Hydroxy-2-methyl-2-butenyl 4-diphosphate + H2O + Oxidized flavodoxin <=> 2-C-Methyl-D-erythritol 2,4-cyclodiphosphate + Reduced flavodoxin (R10859, EC 1.17.7.3). Catalysed by (E)-4-hydroxy-3-methylbut-2-enyl-diphosphate synthase: ispG.
(7) 1-Hydroxy-2-methyl-2-butenyl 4-diphosphate <=> Isopentenyl diphosphate. 1-Hydroxy-2-methyl-2-butenyl 4-diphosphate + 2 Reduced ferredoxin + 2 H+ <=> Isopentenyl diphosphate + 2 Oxidized ferredoxin + H2O (R05884, EC 1.17.7.4). Catalysed by 4-hydroxy-3-methylbut-2-en-1-yl diphosphate reductase: F6J84_05270.
(8) Isopentenyl diphosphate <=> Dimethylallyl diphosphate (R01123, EC 5.3.3.2). Catalysed by isopentenyl-diphosphate Delta-isomerase: F6J84_05825.

Reaction sequence 12 (genes listed for only part of it)
(1) L-Aspartate <=> 4-Phospho-L-aspartate. Reaction R00480 (F6J84_03725), as in step 1 of reaction sequence 4.
(2) 4-Phospho-L-aspartate <=> L-Aspartate 4-semialdehyde. Reaction R02291 (F6J84_03730), as in step 2 of reaction sequence 4.
(3) L-Aspartate 4-semialdehyde <=> (2S,4S)-4-Hydroxy-2,3,4,5-tetrahydrodipicolinate. L-Aspartate 4-semialdehyde + Pyruvate <=> (2S,4S)-4-Hydroxy-2,3,4,5-tetrahydrodipicolinate + H2O (R10147, EC 4.3.3.7). Catalysed by 4-hydroxy-tetrahydrodipicolinate synthase: dapA (F6J84_10180).
(4) (2S,4S)-4-Hydroxy-2,3,4,5-tetrahydrodipicolinate <=> 2,3,4,5-Tetrahydrodipicolinate. 2,3,4,5-Tetrahydrodipicolinate + NAD+ + H2O <=> (2S,4S)-4-Hydroxy-2,3,4,5-tetrahydrodipicolinate + NADH + H+ (R04198, EC 1.17.1.8). Catalysed by 4-hydroxy-tetrahydrodipicolinate reductase: dapB (F6J84_10335). Alternatively: 2,3,4,5-Tetrahydrodipicolinate + NADP+ + H2O <=> (2S,4S)-4-Hydroxy-2,3,4,5-tetrahydrodipicolinate + NADPH + H+ (R04199, EC 1.17.1.8). Catalysed by 4-hydroxy-tetrahydrodipicolinate reductase: dapB.
(5) 2,3,4,5-Tetrahydrodipicolinate <=> LL-2,6-Diaminoheptanedioate. Reaction R07613. No gene is listed for this step.
(6) LL-2,6-Diaminoheptanedioate <=> meso-2,6-Diaminoheptanedioate (R02735, EC 5.1.1.7). Catalysed by diaminopimelate epimerase: F6J84_10110.
(7) meso-2,6-Diaminoheptanedioate <=> L-Lysine. meso-2,6-Diaminoheptanedioate <=> L-Lysine + CO2 (R00451, EC 4.1.1.20). Catalysed by diaminopimelate decarboxylase: lysA (F6J84_10740).

Reaction sequence 13 (genes listed for only part of it)
(1) Chorismate <=> Isochorismate (R01717, EC 5.4.4.2). Catalysed by menaquinone-specific isochorismate synthase: F6J84_02895.
(2) Isochorismate <=> 2-Succinyl-5-enolpyruvyl-6-hydroxy-3-cyclohexene-1-carboxylate. Isochorismate + 2-Oxoglutarate <=> 2-Succinyl-5-enolpyruvyl-6-hydroxy-3-cyclohexene-1-carboxylate + CO2 (R08165, EC 2.2.1.9). Catalysed by 2-succinyl-5-enolpyruvyl-6-hydroxy-3-cyclohexene-1-carboxylate synthase: menD (F6J84_02890).
(3) 2-Succinyl-5-enolpyruvyl-6-hydroxy-3-cyclohexene-1-carboxylate <=> (1R,6R)-6-Hydroxy-2-succinylcyclohexa-2,4-diene-1-carboxylate. Reaction R08166. No gene is listed for this step.
(4) (1R,6R)-6-Hydroxy-2-succinylcyclohexa-2,4-diene-1-carboxylate <=> 2-Succinylbenzoate. 2-Succinylbenzoate + H2O <=> (1R,6R)-6-Hydroxy-2-succinylcyclohexa-2,4-diene-1-carboxylate (R04031, EC 4.2.1.113). Catalysed by o-succinylbenzoate synthase: F6J84_02855, menC (F6J84_13795).
(5) 2-Succinylbenzoate <=> 2-Succinylbenzoyl-CoA. ATP + 2-Succinylbenzoate + CoA <=> AMP + Diphosphate + 2-Succinylbenzoyl-CoA (R04030, EC 6.2.1.26). Catalysed by o-succinylbenzoate---CoA ligase: F6J84_02870.
(6) 2-Succinylbenzoyl-CoA <=> 1,4-Dihydroxy-2-naphthoyl-CoA. 2-Succinylbenzoyl-CoA <=> 1,4-Dihydroxy-2-naphthoyl-CoA + H2O (R07263, EC 4.1.3.36). Catalysed by naphthoate synthase: F6J84_02865.
(7) 1,4-Dihydroxy-2-naphthoyl-CoA <=> 1,4-Dihydroxy-2-naphthoate. Reaction R07262. No gene is listed for this step.
(8) 1,4-Dihydroxy-2-naphthoate + all-trans-Polyprenyl diphosphate <=> Demethylmenaquinol. all-trans-Polyprenyl diphosphate + 1,4-Dihydroxy-2-naphthoate <=> Demethylmenaquinol + Diphosphate + CO2 (R10757, EC 2.5.1.74). Catalysed by 1,4-dihydroxy-2-naphthoate polyprenyltransferase: F6J84_02875.
(9) Demethylmenaquinol <=> Menaquinol. Demethylmenaquinol + S-Adenosyl-L-methionine <=> Menaquinol + S-Adenosyl-L-homocysteine (R09736, EC 2.1.1.163). Catalysed by demethylmenaquinone methyltransferase / 2-methoxy-6-polyprenyl-1,4-benzoquinol methylase: F6J84_02905.

Reaction sequence 14 (genes listed for only part of it)
(1) Phosphoenolpyruvate + D-Erythrose 4-phosphate <=> 2-Dehydro-3-deoxy-D-arabino-heptonate 7-phosphate. Phosphoenolpyruvate + D-Erythrose 4-phosphate + H2O <=> 2-Dehydro-3-deoxy-D-arabino-heptonate 7-phosphate + Orthophosphate (R01826, EC 2.5.1.54). Catalysed by 3-deoxy-7-phosphoheptulonate synthase: F6J84_09510.
(2) 2-Dehydro-3-deoxy-D-arabino-heptonate 7-phosphate <=> 3-Dehydroquinate. 2-Dehydro-3-deoxy-D-arabino-heptonate 7-phosphate <=> 3-Dehydroquinate + Orthophosphate (R03083, EC 4.2.3.4). Catalysed by 3-dehydroquinate synthase: F6J84_07915.
(3) 3-Dehydroquinate <=> 3-Dehydroshikimate. 3-Dehydroquinate <=> 3-Dehydroshikimate + H2O (R03084, EC 4.2.1.10). Catalysed by 3-dehydroquinate dehydratase II: aroQ (F6J84_07895).
(4) 3-Dehydroshikimate <=> Shikimate. Reaction R02413. No gene is listed for this step.
(5) Shikimate <=> Shikimate 3-phosphate. ATP + Shikimate <=> ADP + Shikimate 3-phosphate (R02412, EC 2.7.1.71). Catalysed by shikimate kinase: F6J84_07920.
(6) Shikimate 3-phosphate <=> 5-O-(1-Carboxyvinyl)-3-phosphoshikimate. Phosphoenolpyruvate + Shikimate 3-phosphate <=> Orthophosphate + 5-O-(1-Carboxyvinyl)-3-phosphoshikimate (R03460, EC 2.5.1.19). Catalysed by 3-phosphoshikimate 1-carboxyvinyltransferase: aroA (F6J84_10995).
(7) 5-O-(1-Carboxyvinyl)-3-phosphoshikimate <=> Chorismate. 5-O-(1-Carboxyvinyl)-3-phosphoshikimate <=> Chorismate + Orthophosphate (R01714, EC 4.2.3.5). Catalysed by chorismate synthase: aroC (F6J84_07925).

Reaction sequence 15 (genes listed for only part of it)
(1) Acetyl-CoA + Oxaloacetate <=> Citrate. Citrate + CoA <=> Acetyl-CoA + H2O + Oxaloacetate (R00351, EC 2.3.3.1, 2.3.3.5). Catalysed by citrate synthase: F6J84_05655; 2-methylcitrate synthase: F6J84_13540.
(2) Citrate <=> cis-Aconitate. Citrate <=> cis-Aconitate + H2O (R01325, EC 4.2.1.3). Catalysed by aconitate hydratase A / 2-methylisocitrate dehydratase: F6J84_08185.
(3) cis-Aconitate <=> Isocitrate. Isocitrate <=> cis-Aconitate + H2O (R01900, EC 4.2.1.3). Catalysed by aconitate hydratase A / 2-methylisocitrate dehydratase: F6J84_08185.
(4) Isocitrate <=> Glyoxylate. Isocitrate <=> Succinate + Glyoxylate (R00479, EC 4.1.3.1). Catalysed by isocitrate/methylisocitrate lyase: F6J84_03250.
(5) Acetyl-CoA + Glyoxylate <=> (S)-Malate. (S)-Malate + CoA <=> Acetyl-CoA + H2O + Glyoxylate (R00472, EC 2.3.3.9). Catalysed by malate synthase: aceB (F6J84_03255).
(6) (S)-Malate <=> Oxaloacetate. Reaction R00342. No gene is listed for this step.

Reaction sequence 16 (genes listed for only part of it)
(1) D-Glucose 1-phosphate <=> ADP-glucose. ATP + D-Glucose 1-phosphate <=> Diphosphate + ADP-glucose (R00948, EC 2.7.7.27). Catalysed by glucose-1-phosphate adenylyltransferase: glgC (F6J84_07415).
(2) ADP-glucose <=> Amylose. Reaction R02421. No gene is listed for this step.
(3) Amylose <=> Starch (R02110, EC 2.4.1.18). Catalysed by 1,4-alpha-glucan branching enzyme: glgB (F6J84_06925).
(4) Starch <=> Maltodextrin. Starch + n H2O <=> (n+1) Maltodextrin (R11261, EC 3.2.1.68). Catalysed by isoamylase: glgX (F6J84_01835).
(5) Maltodextrin <=> 1-alpha-D-[(1->4)-alpha-D-Glucosyl](n-1)-alpha-D-glucopyranoside (R01824, EC 5.4.99.15). Catalysed by (1->4)-alpha-D-glucan 1-alpha-D-glucosylmutase: treY (F6J84_01840).
(6) 1-alpha-D-[(1->4)-alpha-D-Glucosyl](n-1)-alpha-D-glucopyranoside <=> alpha,alpha-Trehalose. 1-alpha-D-[(1->4)-alpha-D-Glucosyl](n-1)-alpha-D-glucopyranoside + H2O <=> alpha,alpha-Trehalose + Maltodextrin (R11256, EC 3.2.1.141). Catalysed by maltooligosyltrehalose trehalohydrolase: treZ (F6J84_01845).

Reaction sequence 17 (genes listed for only part of it)
(1) Chorismate <=> Anthranilate. Reaction R00985 or R00986. No gene is listed for this step.
(2) Anthranilate <=> N-(5-Phospho-D-ribosyl)anthranilate. N-(5-Phospho-D-ribosyl)anthranilate + Diphosphate <=> Anthranilate + 5-Phospho-alpha-D-ribose 1-diphosphate (R01073, EC 2.4.2.18). Catalysed by anthranilate phosphoribosyltransferase: trpD (F6J84_09290).
(3) N-(5-Phospho-D-ribosyl)anthranilate <=> 1-(2-Carboxyphenylamino)-1-deoxy-D-ribulose 5-phosphate (R03509, EC 5.3.1.24). Catalysed by phosphoribosyl isomerase A: priA.
(4) 1-(2-Carboxyphenylamino)-1-deoxy-D-ribulose 5-phosphate <=> Indoleglycerol phosphate. 1-(2-Carboxyphenylamino)-1-deoxy-D-ribulose 5-phosphate <=> Indoleglycerol phosphate + CO2 + H2O (R03508, EC 4.1.1.48). Catalysed by indole-3-glycerol phosphate synthase: trpC (F6J84_07770).
(5) Indoleglycerol phosphate <=> L-Tryptophan. L-Serine + Indoleglycerol phosphate <=> L-Tryptophan + D-Glyceraldehyde 3-phosphate + H2O (R02722, EC 4.2.1.20). Catalysed by tryptophan synthase alpha chain: F6J84_07760; tryptophan synthase beta chain: trpB (F6J84_07765).

Reaction sequence 18 (genes listed for only part of it)
(1) L-Valine <=> 3-Methyl-2-oxobutanoic acid. Reaction R01214 (F6J84_06360), as in step 5 of reaction sequence 1.
(2) 3-Methyl-2-oxobutanoic acid <=> 2-Dehydropantoate. 5,10-Methylenetetrahydrofolate + 3-Methyl-2-oxobutanoic acid + H2O <=> Tetrahydrofolate + 2-Dehydropantoate (R01226, EC 2.1.2.11). Catalysed by 3-methyl-2-oxobutanoate hydroxymethyltransferase: panB (F6J84_13500).
(3) 2-Dehydropantoate <=> (R)-Pantoate. Reaction R02472. No gene is listed for this step.
(4) New starting compound: L-Aspartate <=> beta-Alanine. L-Aspartate <=> beta-Alanine + CO2 (R00489, EC 4.1.1.15). Catalysed by glutamate decarboxylase: F6J84_01100, F6J84_01570.
(5) (R)-Pantoate + beta-Alanine <=> Pantothenate. ATP + (R)-Pantoate + beta-Alanine <=> AMP + Diphosphate + Pantothenate (R02473, EC 6.3.2.1). Catalysed by pantoate--beta-alanine ligase: F6J84_13510.

Reaction sequence 19
(1) Chorismate <=> Prephenate (R01715, EC 5.4.99.5). Catalysed by chorismate mutase: F6J84_00255.
(2) Prephenate <=> Phenylpyruvate. Prephenate <=> Phenylpyruvate + H2O + CO2 (R01373, EC 4.2.1.51). Catalysed by prephenate dehydratase: pheA (F6J84_13065).
(3) Phenylpyruvate <=> L-Phenylalanine. L-Phenylalanine + 2-Oxoglutarate <=> Phenylpyruvate + L-Glutamate (R00694, EC 2.6.1.1, 2.6.1.9). Catalysed by aspartate aminotransferase: F6J84_03240; histidinol-phosphate aminotransferase: F6J84_10070, F6J84_15105.

Further reactions
- 7,9,12-Octaketide intermediate 3 <=> Octaketide bicyclic intermediate. 7,9,12-Octaketide intermediate 3 <=> Octaketide bicyclic intermediate + H2O (R09305, EC 4.-.-.-). Catalysed by cyclase: F6J84_14005.
- OPC8-CoA <=> trans-2-Enoyl-OPC8-CoA. OPC8-CoA + FAD <=> trans-2-Enoyl-OPC8-CoA + FADH2 (R07888, EC 1.3.3.6). Catalysed by acyl-CoA oxidase: F6J84_00930.
- 3-Oxo-OPC8-CoA <=> OPC6-CoA. OPC6-CoA + Acetyl-CoA <=> CoA + 3-Oxo-OPC8-CoA (R07891, EC 2.3.1.16). Catalysed by acetyl-CoA acyltransferase: F6J84_08170, F6J84_13535.
- OPC6-CoA <=> trans-2-Enoyl-OPC6-CoA. OPC6-CoA + FAD <=> trans-2-Enoyl-OPC6-CoA + FADH2 (R07892, EC 1.3.3.6). Catalysed by acyl-CoA oxidase: F6J84_00930.
- 3-Oxo-OPC6-CoA <=> OPC4-CoA. OPC4-CoA + Acetyl-CoA <=> CoA + 3-Oxo-OPC6-CoA (R07895, EC 2.3.1.16). Catalysed by acetyl-CoA acyltransferase: F6J84_08170, F6J84_13535.
- OPC4-CoA <=> trans-2-Enoyl-OPC4-CoA. OPC4-CoA + FAD <=> trans-2-Enoyl-OPC4-CoA + FADH2 (R07896, EC 1.3.3.6). Catalysed by acyl-CoA oxidase: F6J84_00930.
- 3-Oxo-OPC4-CoA <=> (+)-7-Isojasmonic acid CoA. (+)-7-Isojasmonic acid CoA + Acetyl-CoA <=> CoA + 3-Oxo-OPC4-CoA (R07899, EC 2.3.1.16). Catalysed by acetyl-CoA acyltransferase: F6J84_08170, F6J84_13535.
- Geranylgeranyl diphosphate <=> Prephytoene diphosphate. 2 Geranylgeranyl diphosphate <=> Diphosphate + Prephytoene diphosphate (R02065, EC 2.5.1.32). Catalysed by 15-cis-phytoene synthase: F6J84_05815.
- Prephytoene diphosphate <=> 15-cis-Phytoene. Prephytoene diphosphate <=> Diphosphate + 15-cis-Phytoene (R04218, EC 2.5.1.32). Catalysed by 15-cis-phytoene synthase: F6J84_05815.
- Acetyl-CoA <=> Acetoacetyl-CoA. 2 Acetyl-CoA <=> CoA + Acetoacetyl-CoA (R00238, EC 2.3.1.16, 2.3.1.9). Catalysed by acetyl-CoA C-acetyltransferase: F6J84_06290, F6J84_14645; acetyl-CoA acyltransferase: F6J84_08170, F6J84_13535.
- Chorismate <=> 2-Amino-2-deoxyisochorismate. 2-Amino-2-deoxyisochorismate + L-Glutamate <=> Chorismate + L-Glutamine (R08956, EC 2.6.1.86). Catalysed by 2-amino-4-deoxychorismate synthase: F6J84_10575.
- 2-Phosphoglycolate <=> Glycolate. 2-Phosphoglycolate + H2O <=> Glycolate + Orthophosphate (R01334, EC 3.1.3.18). Catalysed by phosphoglycolate phosphatase: F6J84_00150.
- Glycolate + Oxygen <=> Glyoxylate + Hydrogen peroxide (R00475, EC 1.1.3.15). Catalysed by glycolate dehydrogenase FAD-linked subunit: F6J84_11835.
- Glycine <=> L-Serine. 5,10-Methylenetetrahydrofolate + Glycine + H2O <=> Tetrahydrofolate + L-Serine (R00945, EC 2.1.2.1). Catalysed by glycine hydroxymethyltransferase: F6J84_11820.
- Glycine <=> Ammonia. Glycine + Tetrahydrofolate + NAD+ <=> 5,10-Methylenetetrahydrofolate + Ammonia + CO2 + NADH + H+ (R01221, EC 1.4.1.27). Catalysed by glycine cleavage system P protein (glycine dehydrogenase): gcvP (F6J84_05555); dihydrolipoyl dehydrogenase: lpdA (F6J84_08275), lpdA (F6J84_09570); glycine cleavage system T protein (aminomethyltransferase): F6J84_05545; glycine cleavage system H protein: gcvH (F6J84_05550).
- 2-Methoxy-6-all-trans-polyprenyl-1,4-benzoquinol <=> 5-Methoxy-2-methyl-3-(all-trans-polyprenyl)benzene-1,4-diol. S-Adenosyl-L-methionine + 2-Methoxy-6-all-trans-polyprenyl-1,4-benzoquinol <=> S-Adenosyl-L-homocysteine + 5-Methoxy-2-methyl-3-(all-trans-polyprenyl)benzene-1,4-diol (R09737, EC 2.1.1.201). Catalysed by demethylmenaquinone methyltransferase / 2-methoxy-6-polyprenyl-1,4-benzoquinol methylase: F6J84_02905.
- D-Fructose 6-phosphate <=> D-Mannose 6-phosphate. D-Mannose 6-phosphate <=> D-Fructose 6-phosphate (R00772, EC 5.3.1.8). Catalysed by mannose-6-phosphate isomerase: manA (F6J84_11195).
- D-Mannose 6-phosphate <=> D-Mannose 1-phosphate (R01818, EC 5.4.2.8). Catalysed by phosphomannomutase: F6J84_11500.
- D-Mannose 1-phosphate <=> GDP-mannose. GTP + D-Mannose 1-phosphate <=> Diphosphate + GDP-mannose (R00885, EC 2.7.7.13). Catalysed by mannose-1-phosphate guanylyltransferase: F6J84_11605.
- Anthraniloyl-CoA <=> 2-Methylquinolin-4-ol. Anthraniloyl-CoA + 2 Malonyl-CoA <=> 2-Methylquinolin-4-ol + 3 CO2 + 3 CoA (R12049, EC 2.3.1.-). Catalysed by acyl carrier protein: F6J84_08435.
- Indoleglycerol phosphate <=> Indole. Indoleglycerol phosphate <=> Indole + D-Glyceraldehyde 3-phosphate (R02340, EC 4.2.1.20). Catalysed by tryptophan synthase alpha chain: F6J84_07760; tryptophan synthase beta chain: trpB.
- L-Methionine <=> S-Adenosyl-L-methionine. Orthophosphate + Diphosphate + S-Adenosyl-L-methionine <=> ATP + L-Methionine + H2O (R00177, EC 2.5.1.6). Catalysed by S-adenosylmethionine synthetase: F6J84_07825.
- L-Arogenate <=> L-Phenylalanine. L-Arogenate <=> L-Phenylalanine + H2O + CO2 (R00691, EC 4.2.1.51). Catalysed by prephenate dehydratase: pheA.
- 3-Dehydroshikimate <=> 3,4-Dihydroxybenzoate. 3-Dehydroshikimate <=> 3,4-Dihydroxybenzoate + H2O (R01627, EC 4.2.1.118). Catalysed by 3-dehydroshikimate dehydratase: F6J84_07900.
- trans,trans-Farnesyl diphosphate <=> di-trans,poly-cis-Undecaprenyl diphosphate. trans,trans-Farnesyl diphosphate + 8 Isopentenyl diphosphate <=> di-trans,poly-cis-Undecaprenyl diphosphate + 8 Diphosphate (R06447, EC 2.5.1.31). Catalysed by undecaprenyl diphosphate synthase: F6J84_08520.
- Acetyl-CoA <=> Malonyl-CoA. ATP + Acetyl-CoA + HCO3- <=> ADP + Orthophosphate + Malonyl-CoA (R00742, EC 6.4.1.2). Catalysed by acetyl-CoA/propionyl-CoA/long-chain acyl-CoA carboxylase, biotin carboxylase, biotin carboxyl carrier protein: F6J84_01630, F6J84_11485.
- Acetaldehyde <=> Acetate. Acetaldehyde + NAD+ + H2O <=> Acetate + NADH + H+ (R00710, EC 1.2.1.3). Catalysed by aldehyde dehydrogenase (NAD+): F6J84_03125, F6J84_13440.
- Acetate <=> Acetyl-CoA. ATP + Acetate + CoA <=> AMP + Diphosphate + Acetyl-CoA (R00235, EC 6.2.1.1). Catalysed by acetyl-CoA synthetase: acs (F6J84_03790), acs (F6J84_04665).
- Propanoyl-CoA + Acetyl-CoA <=> 2-Methylacetoacetyl-CoA. Propanoyl-CoA + Acetyl-CoA <=> CoA + 2-Methylacetoacetyl-CoA (R00927, EC 2.3.1.16). Catalysed by acetyl-CoA acyltransferase: F6J84_08170, F6J84_13535.
- cis-beta-D-Glucosyl-2-hydroxycinnamate <=> cis-2-Hydroxycinnamate. cis-beta-D-Glucosyl-2-hydroxycinnamate + H2O <=> cis-2-Hydroxycinnamate + D-Glucose (R04998, EC 3.2.1.21). Catalysed by beta-glucosidase: F6J84_00540, F6J84_01425.
- Acetaldehyde <=> Acetate. Acetaldehyde + NADP+ + H2O <=> Acetate + NADPH + H+ (R00711, EC 1.2.1.-). Catalysed by aldehyde dehydrogenase: F6J84_15270.
- Malonyl-CoA <=> Dodecanoyl-[acyl-carrier protein]. Malonyl-CoA + Acetyl-CoA <=> Dodecanoyl-[acyl-carrier protein] (R11671). Catalysed by 3-oxoacyl-[acyl-carrier protein] reductase: F6J84_07390, F6J84_09685, F6J84_14080, F6J84_14655.

The pathway described above: Biosynthesis of secondary metabolites - Microbacterium caowuchunii
KEGG pathway mcaw01110
Class: Pathway map
